Murein Recycling in an organism or community that the file does not name
Subsystem of bin34.mdl (vicru93/Community-scale-metabolic-modelling-in-AD), a genome-scale metabolic model of an organism or community that the file does not name. It holds 3 reactions and 4 genes.
The model file names no subsystems; reactions are grouped by the subsystem or pathway that their identifiers have in BiGG, VMH, KEGG or MetaCyc, so a group may be only a fragment of its pathway.

reaction | equation | compartment | EC | gene rule | PMID
murein D,D-endopeptidase (murein4px4p) (periplasm) | H2O + two disacharide linked murein units, tetrapeptide corsslinked tetrapeptide (A2pm->D-ala) (middle of chain) <=> two linked disacharide tetrapeptide murein units (uncrosslinked, middle of chain) | cytosol | - | bin34.fa_assembly.RAST.CDS.341_mRNA and bin34.fa_assembly.RAST.CDS.341 | -
UDP-N-acetylmuramate:L-alanyl-gamma-D-glutamyl-meso-diaminopimelate-D-alanine ligase | ATP + UDP-MurNAc + L-alanine-D-glutamate-meso-2,6-diaminoheptanedioate-D-alanine => ADP + Phosphate + H+ + UDP-N-acetylmuramoyl-L-alanyl-D-gamma-glutamyl-meso-2,6-diaminopimelate-D-alanine | cytosol | - | bin34.fa_assembly.RAST.CDS.521 and bin34.fa_assembly.RAST.CDS.521_mRNA | -
murein D,D-endopeptidase (murein4px4px4p) (periplasm) | H2O + three disacharide linked murein units (tetrapeptide crosslinked tetrapeptide (A2pm->D-ala) & tetrapeptide corsslinked tetrapeptide (A2pm->D-ala)) (middle of chain) <=> three disacharide linked murein units (tetrapeptide crosslinked tetrapeptide (A2pm->D-ala), one uncrosslinked tetrapaptide) (middle of chain) | cytosol | - | bin34.fa_assembly.RAST.CDS.341_mRNA and bin34.fa_assembly.RAST.CDS.341 | -